One subsystem of KBase model GCF_000300295.4, a genome-scale metabolic model of Piscirickettsia salmonis LF-89 = ATCC VR-1361: 7 reactions and 4 genes.
The model file names no subsystems; reactions are grouped by the subsystem or pathway that their identifiers have in BiGG, VMH, KEGG or MetaCyc, so a group may be only a fragment of its pathway.

1. Undecaprenyl-diphosphate phosphohydrolase, EC 3.6.1.27
   H2O + Bactoprenyl diphosphate → Phosphate + 2 H+ + Undecaprenylphosphate  (cytosol)
   Genes: PSLF89_RS27100

2. UDPMurAc(oyl-L-Ala-D-gamma-Glu-L-Lys-D-Ala-D-Ala):undecaprenyl-phosphate phospho-N-acetylmuramoyl-pentapeptide-transferase, EC 2.7.8.13
   Undecaprenylphosphate + UDPMurAc(oyl-L-Ala-D-gamma-Glu-L-Lys-D-Ala-D-Ala) ⇌ UMP + MurAc(oyl-L-Ala-D-gamma-Glu-L-Lys-D-Ala-D-Ala)-diphospho- undecaprenol  (cytosol)
   Genes: PSLF89_RS33715

3. UDP-N-acetylmuramoyl-L-alanyl-gamma-D-glutamyl-meso-2,6-diaminopimeloyl-D-alanyl-D-alanine:undecaprenyl-phosphate phospho-N-acetylmuramoyl-pentapeptide-transferase, EC 2.7.8.13
   Undecaprenylphosphate + UDP-N-acetylmuramoyl-L-alanyl-D-glutamyl-6-carboxy-L-lysyl-D-alanyl- D-alanine ⇌ UMP + Undecaprenyl-diphospho-N-acetylmuramoyl-L-alanyl-D-glutamyl-meso-2-6-diaminopimeloyl-D-alanyl-D-alanine  (cytosol)
   Genes: PSLF89_RS33715

4. UDP-N-acetyl-D-glucosamine:undecaprenyl-diphospho-N-acetylmuramoyl-L-alanyl-gamma-D-glutamyl-meso-2,6-diaminopimeloyl-D-alanyl-D-alanine 4-beta-N-acetylglucosaminlytransferase, EC 2.4.1.227
   UDP-N-acetylglucosamine + Undecaprenyl-diphospho-N-acetylmuramoyl-L-alanyl-D-glutamyl-meso-2-6-diaminopimeloyl-D-alanyl-D-alanine ⇌ UDP + Undecaprenyl-diphospho-N-acetylmuramoyl--N-acetylglucosamine-L-ala-D-glu-meso-2-6-diaminopimeloyl-D-ala-D-ala  (cytosol)
   Genes: PSLF89_RS33700

5. Undecaprenyl-diphospho-N-acetylmuramoyl-(N-acetylglucosamine)-, EC 6.3.1.2
   ATP + NH3 + Undecaprenyl-diphospho-N-acetylmuramoyl--N-acetylglucosamine-L-ala-D-glu-meso-2-6-diaminopimeloyl-D-ala-D-ala → ADP + Phosphate + H+ + Undecaprenyl-diphospho-N-acetylmuramoyl-(N-acetylglucosamine)-L-alanyl-D-glutaminyl-meso-2,6-diaminopimeloyl-D-alanyl-D-alanine  (cytosol)
   Genes: PSLF89_RS32945

6. UDP-N-acetyl-D-glucosamine:N-acetyl-alpha-D-muramyl(oyl-L-Ala-gamma-D-Glu-L-Lys-D-Ala-D-Ala)-diphosphoundecaprenol 4-beta-N-acetylglucosaminlytransferase, EC 2.4.1.227
   UDP-N-acetylglucosamine + MurAc(oyl-L-Ala-D-gamma-Glu-L-Lys-D-Ala-D-Ala)-diphospho- undecaprenol ⇌ UDP + Undecaprenyl-diphospho-N-acetylmuramoyl-(N-acetylglucosamine)-L-alanyl-gamma-D-glutamyl-L-lysyl-D-alanyl-D-alanine  (cytosol)
   Genes: PSLF89_RS33700

7. Undecaprenyl-diphospho-N-acetylmuramoyl-(N-acetylglucosamine)-L-alanyl-gamma-D-glutamyl-L-lysyl-D-alanyl-D-alanine:ammonia ligase (ADP-forming), EC 6.3.5.-
   ATP + NH3 + Undecaprenyl-diphospho-N-acetylmuramoyl-(N-acetylglucosamine)-L-alanyl-gamma-D-glutamyl-L-lysyl-D-alanyl-D-alanine → ADP + Phosphate + H+ + Undecaprenyl-diphospho-N-acetylmuramoyl-(N-acetylglucosamine)-L-alanyl-D-isoglutaminyl-L-lysyl-D-alanyl-D-alanine  (cytosol)
   Genes: PSLF89_RS32945

Genes: PSLF89_RS33700, PSLF89_RS33715, PSLF89_RS32945, PSLF89_RS27100

Subsystem: Peptidoglycan biosynthesis